Path2Models BMID000000141990: D-Glutamine and D-glutamate metabolism
Organism: Rhodococcus erythropolis (strain PR4 / NBRC 100887)
7 reactions and 33 genes.
The model assigns no subsystems; reactions are grouped by the KEGG pathway of their KEGG reaction, so a group may be only a fragment of its pathway. Arrows are two-way because the pipeline did not curate directions.

reaction | equation | compartment | EC | gene rule | PMID
L-Glutamine amidohydrolase | H2O + L-glutamine zwitterion <=> NH4(+) + L-glutamate | intracellular | 1.4.1.13, 1.4.7.1, 3.5.1.2, 3.5.1.38, 4.3.3.6, 6.3.5.4, 6.3.5.5 | RER_28350 or RER_36230 or RER_36490 or RER_38440 or RER_51110 or MetaCyc_GHDE_2943_MONOMER or MetaCyc_GHDE_5742_MONOMER or MetaCyc_GHDE_54_MONOMER or MetaCyc_GHDE_55_MONOMER or MetaCyc_GHDE_2863_MONOMER or MetaCyc_GHDE_3037_MONOMER or MetaCyc_GHDE_3038_MONOMER or MetaCyc_GHDE_3388_MONOMER or MetaCyc_GHDE_3389_MONOMER | -
L-glutamate:NAD+ oxidoreductase (deaminating) | H2O + NAD(+) + L-glutamate <=> H(+) + NADH(2-) + NH4(+) + 2-oxoglutarate | intracellular | 1.4.1.2, 1.4.1.3, 1.4.1.4 | RER_38310 or RER_51250 or RER_38460 or RER_00510 or RER_00520 or RER_03070 or RER_33470 or RER_33480 or RER_56700 or MetaCyc_GHDE_597_MONOMER or MetaCyc_GHDE_3879_MONOMER or MetaCyc_GHDE_5196_MONOMER | -
L-Glutamate:NADP+ oxidoreductase (deaminating) | H2O + NADP(+) + L-glutamate <=> H(+) + NH4(+) + 2-oxoglutarate + NADPH | intracellular | 1.4.1.13, 1.4.1.2, 1.4.1.3, 1.4.1.4 | RER_38460 or RER_00510 or RER_00520 or RER_03070 or RER_33470 or RER_33480 or RER_38310 or RER_51250 or RER_56700 or MetaCyc_GHDE_5742_MONOMER or MetaCyc_GHDE_54_MONOMER or MetaCyc_GHDE_55_MONOMER or MetaCyc_GHDE_3388_MONOMER or MetaCyc_GHDE_3389_MONOMER or MetaCyc_GHDE_3895_MONOMER | -
D-Glutamine amidohydrolase | NH4(+) + D-glutamate <=> D-glutamine + H2O | intracellular | 3.5.1.2, 3.5.1.35, 3.5.1.38 | RER_28350 | -
glutamate racemase | L-glutamate <=> D-glutamate | intracellular | 5.1.1.3 | RER_17710 or MetaCyc_GHDE_1794_MONOMER | -
UDP-N-acetylmuramoyl-L-alanine:D-glutamate ligase(ADP-forming) | H(+) + ADP + phosphate + UDP-N-acetylmuramoyl-L-alanyl-D-glutamate(4-) <=> UDP-N-acetylmuramoyl-L-alaninate(3-) + ATP + D-glutamate | intracellular | 6.3.2.9 | RER_35540 or MetaCyc_GHDE_3595_MONOMER | -
UDP-N-acetylmuramate:L-alanine ligase (ADP-forming) | H(+) + UDP-N-acetylmuramoyl-L-alaninate(3-) + ADP + phosphate <=> ATP + L-alanine zwitterion + UDP-N-acetyl-alpha-D-muramate | intracellular | 6.3.2.8 | RER_35510 or MetaCyc_GHDE_3592_MONOMER | -

Genes: RER_38310, RER_51250, RER_38460, RER_00510, RER_00520, RER_03070, RER_33470, RER_33480, RER_56700, MetaCyc_GHDE_597_MONOMER, MetaCyc_GHDE_3879_MONOMER, MetaCyc_GHDE_5196_MONOMER, MetaCyc_GHDE_5742_MONOMER, MetaCyc_GHDE_54_MONOMER, MetaCyc_GHDE_55_MONOMER, MetaCyc_GHDE_3388_MONOMER, MetaCyc_GHDE_3389_MONOMER, MetaCyc_GHDE_3895_MONOMER, RER_28350, RER_36230, RER_36490, RER_38440, RER_51110, MetaCyc_GHDE_2943_MONOMER, MetaCyc_GHDE_2863_MONOMER, MetaCyc_GHDE_3037_MONOMER, MetaCyc_GHDE_3038_MONOMER, RER_35510, MetaCyc_GHDE_3592_MONOMER, RER_35540, MetaCyc_GHDE_3595_MONOMER, RER_17710, MetaCyc_GHDE_1794_MONOMER